One subsystem of lane821s003042_shovill (franciscozorrilla/soil_auxo), a genome-scale metabolic model of an organism or community that the file does not name: 102 reactions and 72 genes.
The model file names no subsystems; reactions are grouped by the subsystem or pathway that their identifiers have in BiGG, VMH, KEGG or MetaCyc, so a group may be only a fragment of its pathway.

- 2-Dehydro-D-gluconate + H+ + Nicotinamide adenine dinucleotide - reduced → D-Gluconate + Nicotinamide adenine dinucleotide in the cytosol. 2-dehydro-D-gluconate reductase (NADH), encoded by contig00001_1965.
- ATP + D-Gluconate → 6-Phospho-D-gluconate + ADP + H+ in the cytosol. Gluconokinase (EC 2.7.1.12), no gene assigned.
- 2-Dehydro-D-gluconate + H+ + Nicotinamide adenine dinucleotide phosphate - reduced → D-Gluconate + Nicotinamide adenine dinucleotide phosphate in the cytosol. 2-dehydro-D-gluconate reductase (NADPH) (EC 1.1.1.215), encoded by contig00001_1965.
- 1,4-alpha-D-glucan → Maltohexaose in the cytosol. Alpha-amylase, encoded by contig00002_534.
- H2O + Maltohexaose → D-Glucose + Maltopentaose in the cytosol. Maltodextrin glucosidase (maltohexaose) (EC 3.2.1.20), encoded by contig00001_2069 or contig00002_176.
- D-Glucose ⇌ D-Fructose in the cytosol. Xylose isomerase (EC 5.3.1.5), encoded by contig00001_1983.
- H2O + Maltopentaose → D-Glucose + Maltotetraose in the cytosol. Maltodextrin glucosidase (maltopentaose) (EC 3.2.1.20, 3.2.1.74), encoded by contig00001_2069 or contig00002_176.
- H2O + Maltotetraose → D-Glucose + Maltotriose in the cytosol. Maltodextrin glucosidase (maltotetraose), encoded by contig00001_2069 or contig00002_176.
- H2O + Maltotriose → D-Glucose + Maltose in the cytosol. Maltodextrin glucosidase (maltotriose) (EC 3.2.1.20), encoded by contig00001_2069 or contig00002_176.
- Maltoheptaose + Phosphate ⇌ D-Glucose 1-phosphate + Maltohexaose in the cytosol. Maltodextrin phosphorylase (maltoheptaose) (EC 2.4.1.1), no gene assigned.
- D-Glucose 1-phosphate ⇌ D-Glucose 6-phosphate in the cytosol. Phosphoglucomutase (EC 5.4.2.2, 5.4.2.5, 5.4.2.8), encoded by contig00006_69.
- Alpha-D-Galactose 1-phosphate + UDPglucose ⇌ D-Glucose 1-phosphate + UDPgalactose in the cytosol. UDPglucose--hexose-1-phosphate uridylyltransferase (EC 2.7.7.12), no gene assigned.
- UDPglucose ⇌ UDPgalactose in the cytosol. UDPglucose 4-epimerase (EC 5.1.3.2), encoded by contig00001_1073 or contig00001_1204 or contig00001_523 or contig00001_534.
- 1,4-alpha-D-glucan → Maltohexaose in the periplasm. Alpha-amylase (periplasm), encoded by contig00001_2067.
- Arbutin 6-phosphate + H2O → D-Glucose 6-phosphate + Hydroquinone in the cytosol. Arbutin 6-phosphate glucohydrolase (EC 3.2.1.86), encoded by contig00001_1462 or contig00003_150.
- Acetoacetate + Acetyl-CoA → Acetoacetyl-CoA + Acetate in the cytosol. Acetyl-CoA:acetoacetyl-CoA transferase (EC 2.8.3.8, 2.8.3.9), encoded by contig00001_995.
- N-acetylmuramate 6-phosphate + H2O → N-Acetyl-D-glucosamine 6-phosphate + D-Lactate in the cytosol. N-acetylmuramate 6-phosphate hydrolase (EC 4.2.1.126), no gene assigned.
- N-Acetyl-D-glucosamine 6-phosphate + H2O → Acetate + D-Glucosamine 6-phosphate in the cytosol. N-acetylglucosamine-6-phosphate deacetylase (EC 3.5.1.25), encoded by contig00001_36.
- D-Glucosamine 6-phosphate + H2O → D-Fructose 6-phosphate + Ammonium in the cytosol. Glucosamine-6-phosphate deaminase (EC 3.5.99.6), encoded by contig00001_37.
- D-Fructose 6-phosphate + H2O → D-Fructose + Phosphate in the cytosol. D-fructose 6-phosphate phosphatase, encoded by contig00005_7.
- D-Mannose 6-phosphate ⇌ D-Fructose 6-phosphate in the cytosol. Mannose-6-phosphate isomerase (EC 5.3.1.8), encoded by contig00001_527.
- Methanol + Nicotinamide adenine dinucleotide ⇌ Formaldehyde + H+ + Nicotinamide adenine dinucleotide - reduced in the cytosol. Alcohol dehydrogenase (methanol) (EC 1.1.1.244), encoded by contig00007_64.
- D-Glyceraldehyde + H+ + Nicotinamide adenine dinucleotide - reduced ⇌ Glycerol + Nicotinamide adenine dinucleotide in the cytosol. Alcohol dehydrogenase (glycerol) (EC 1.1.1.21, 1.1.1.72), encoded by contig00001_1072 or contig00002_73.
- ATP + Glycerol → ADP + Glycerol 3-phosphate + H+ in the cytosol. Glycerol kinase (EC 2.7.1.30), encoded by contig00002_8.
- Glycerol 3-phosphate + H2O → Glycerol + Phosphate in the cytosol. Glycerol-3-phosphatase (EC 3.1.3.2, 3.1.3.21), encoded by contig00005_7.
- Butanol + Nicotinamide adenine dinucleotide ⇌ Butanal + H+ + Nicotinamide adenine dinucleotide - reduced in the cytosol. Alcohol dehydrogenase (butanol) (EC 1.1.1.-), encoded by contig00001_1072 or contig00007_64.
- Butanal + H2O + Nicotinamide adenine dinucleotide → Butyrate (n-C4:0) + 2 H+ + Nicotinamide adenine dinucleotide - reduced in the cytosol. Aldehyde dehydrogenase (butanal, NAD), encoded by contig00001_1929 or contig00001_2321 or contig00004_86.
- Acetyl-CoA + Butyrate (n-C4:0) → Acetate + Butanoyl-CoA in the cytosol. Acetyl-CoA:butyrate-CoA transferase (EC 2.8.3.8), encoded by contig00001_1470 or contig00001_995.
- H2O + Nicotinamide adenine dinucleotide + Phenylacetaldehyde ⇌ 2 H+ + Nicotinamide adenine dinucleotide - reduced + Phenylacetic acid in the cytosol. Aldehyde dehydrogenase (phenylacetaldehyde, NAD) (EC 1.2.1.39, 1.2.1.5), encoded by contig00001_1115 or contig00001_1892.
- H2O + Nicotinamide adenine dinucleotide phosphate + Propanal → 2 H+ + Nicotinamide adenine dinucleotide phosphate - reduced + Propionate (n-C3:0) in the cytosol. Aldehyde dehydrogenase (propanal, NADP), encoded by contig00003_156.
- ATP + Coenzyme A + Propionate (n-C3:0) → ADP + Phosphate + Propanoyl-CoA in the cytosol. Acetate-CoA ligase (ADP-forming) (EC 6.2.1.13), encoded by contig00001_1136.
- Propanoyl-CoA + Succinate → Propionate (n-C3:0) + Succinyl-CoA in the cytosol. Propanoyl-CoA: succinate CoA-transferase (EC 2.8.3.1), encoded by contig00003_271.
- ADP + Propanoyl phosphate ⇌ ATP + Propionate (n-C3:0) in the cytosol. Propionate kinase (EC 2.7.2.15), encoded by contig00001_314.
- Succinyl-CoA → (S)-Methylmalonyl-CoA in the cytosol. Methylmalonyl-CoA mutase, encoded by contig00001_751.
- H+ + (S)-Methylmalonyl-CoA → CO2 + Propanoyl-CoA in the cytosol. Methylmalonyl-CoA decarboxylase (EC 4.1.1.41, 4.1.1.9), no gene assigned.
- Phosphate + Propanoyl-CoA → Coenzyme A + Propanoyl phosphate in the cytosol. Phosphate acetyltransferase (EC 2.3.1.222, 2.3.1.8), encoded by contig00002_447.
- (R)-Methylmalonyl-CoA ⇌ (S)-Methylmalonyl-CoA in the cytosol. Methylmalonyl-CoA epimerase (EC 5.1.99.1), encoded by contig00001_760.
- Succinyl-CoA → (R)-Methylmalonyl-CoA in the cytosol. Methylmalonyl-CoA mutase (EC 5.4.99.2), encoded by contig00001_751 or contig00002_425.
- Allantoate + 2 H2O + 2 H+ → CO2 + 2 Ammonium + (-)-Ureidoglycolate in the cytosol. Allantoate amidohydrolase (EC 3.5.3.9), encoded by contig00001_2238.
- D-Altronate → 2-Dehydro-3-deoxy-D-gluconate + H2O in the cytosol. Altronate hydrolase (EC 4.2.1.7), encoded by contig00002_514.
- 2-Dehydro-3-deoxy-D-gluconate + ATP → 2-Dehydro-3-deoxy-D-gluconate 6-phosphate + ADP + H+ in the cytosol. 2-dehydro-3-deoxygluconokinase (EC 2.7.1.178, 2.7.1.45), encoded by contig00002_512.
- L-Arabinose ⇌ L-Ribulose in the cytosol. L-arabinose isomerase (EC 5.3.1.4, 5.3.1.5), encoded by contig00001_1341.
- ATP + L-Ribulose → ADP + H+ + L-Ribulose 5-phosphate in the cytosol. L-ribulokinase (L-ribulose) (EC 2.7.1.16), encoded by contig00001_1343.
- L-Ribulose 5-phosphate ⇌ D-Xylulose 5-phosphate in the cytosol. L-ribulose-phosphate 4-epimerase (EC 5.1.3.4), encoded by contig00001_1342.
- 6-Phospho-beta-D-glucosyl-(1,4)-D-glucose + H2O → D-Glucose 6-phosphate + D-Glucose in the cytosol. 6-phospho-beta-glucosidase, encoded by contig00001_1462 or contig00003_150.
- Cyclic diguanosine monophosphate + H2O → 5-Phosphoguanylyl(3->5)guanosine + H+ in the cytosol. 3,5-cyclic-nucleotide phosphodiesterase, encoded by contig00001_1079 or contig00001_1330 or contig00001_917 or contig00001_940 or contig00002_140 or contig00002_18.
- Cytidine + H2O → Cytosine + D-Ribose in the cytosol. Cytidine hydrolase (EC 3.2.2.3, 3.2.2.8), encoded by contig00001_238.
- ATP + D-Ribose → ADP + H+ + Alpha-D-Ribose 5-phosphate in the cytosol. Ribokinase (EC 2.7.1.15), encoded by contig00002_529.
- Alpha-D-Ribose 1-phosphate ⇌ Alpha-D-Ribose 5-phosphate in the cytosol. Phosphopentomutase (EC 5.4.2.2, 5.4.2.7), encoded by contig00001_798.
- H2O + Alpha-D-Ribose 5-phosphate → Phosphate + D-Ribose in the cytosol. Ribose 5-phosphate phosphatase, encoded by contig00005_7.
- 2,4-Dihydroxyhept-2-enedioate → Pyruvate + Succinic semialdehyde in the cytosol. 2,4-dihydroxyhept-2-ene-1,7-dioic acid aldolase (EC 4.1.2.52), no gene assigned.
- 2,5-diketo-D-gluconate + H+ + Nicotinamide adenine dinucleotide phosphate - reduced → 2-Dehydro-L-gulonate + Nicotinamide adenine dinucleotide phosphate in the cytosol. 2,5-diketo-D-gluconate reductase, no gene assigned.
- 2-Dehydro-L-gulonate + H+ + Nicotinamide adenine dinucleotide - reduced → D-Gluconate + Nicotinamide adenine dinucleotide in the cytosol. 2-Dehydro-L-gulonate reductase to gluconate (NADH), encoded by contig00001_1965.
- 2-Dehydro-L-gulonate + H+ + Nicotinamide adenine dinucleotide phosphate - reduced → D-Gluconate + Nicotinamide adenine dinucleotide phosphate in the cytosol. 2-Dehydro-L-gulonate reductase to gluconate (NADPH), encoded by contig00001_1965.
- 2-Dehydro-L-gulonate + H+ + Nicotinamide adenine dinucleotide - reduced → L-Idonate + Nicotinamide adenine dinucleotide in the cytosol. 2-dehydro-L-gulonate reductase (NADH), encoded by contig00001_1965.
- 5-Dehydro-D-gluconate + H+ + Nicotinamide adenine dinucleotide - reduced ⇌ L-Idonate + Nicotinamide adenine dinucleotide in the cytosol. L-idonate 5-dehydrogenase (EC 1.1.1.264, 1.1.1.366), no gene assigned.
- 2-Dehydro-L-gulonate + H+ + Nicotinamide adenine dinucleotide phosphate - reduced → L-Idonate + Nicotinamide adenine dinucleotide phosphate in the cytosol. 2-dehydro-L-gulonate reductase (NADPH), encoded by contig00001_1965.
- 2,5-diketo-D-gluconate + H+ + Nicotinamide adenine dinucleotide - reduced → 5-Dehydro-D-gluconate + Nicotinamide adenine dinucleotide in the cytosol. 2,5-diketo-D-gluconate reductase (NADH), encoded by contig00001_1965.
- 5-Dehydro-D-gluconate + H+ + Nicotinamide adenine dinucleotide phosphate - reduced → D-Gluconate + Nicotinamide adenine dinucleotide phosphate in the cytosol. 5-dehydro-D-gluconate reductase (EC 1.1.1.69), encoded by contig00001_1294.
- 2,5-diketo-D-gluconate + H+ + Nicotinamide adenine dinucleotide phosphate - reduced → 5-Dehydro-D-gluconate + Nicotinamide adenine dinucleotide phosphate in the cytosol. 2,5-diketo-D-gluconate reductase (NADPH) (EC 1.1.1.215), encoded by contig00001_1965.
- ATP + Deoxyribose → 2-Deoxy-D-ribose 5-phosphate + ADP + H+ in the cytosol. Deoxyribokinase (EC 2.7.1.15), encoded by contig00002_529.
- 2-Deoxy-D-ribose 5-phosphate → Acetaldehyde + Glyceraldehyde 3-phosphate in the cytosol. Deoxyribose-phosphate aldolase (EC 4.1.2.4), encoded by contig00001_614.
- Acetaldehyde + H2O + Nicotinamide adenine dinucleotide → Acetate + 2 H+ + Nicotinamide adenine dinucleotide - reduced in the cytosol. Aldehyde dehydrogenase (acetaldehyde, NAD) (EC 1.2.1.3, 1.2.1.5), encoded by contig00001_1929 or contig00001_2321 or contig00004_86 or contig00005_53.
- Acetaldehyde + H2O + Nicotinamide adenine dinucleotide phosphate → Acetate + 2 H+ + Nicotinamide adenine dinucleotide phosphate - reduced in the cytosol. Aldehyde dehydrogenase (acetaldehyde, NADP) (EC 1.2.1.-, 1.2.1.4, 1.2.1.5), encoded by contig00003_156.
- D-Tagatose 1,6-biphosphate ⇌ Dihydroxyacetone phosphate + Glyceraldehyde 3-phosphate in the cytosol. Tagatose-bisphosphate aldolase (EC 4.1.2.40), no gene assigned.
- Dihydroxyacetone phosphate + H2O → Dihydroxyacetone + Phosphate in the cytosol. Alkaline phosphatase (EC 3.1.3.1, 3.1.3.2), encoded by contig00002_324 or contig00002_38.
- 2-Deoxy-D-ribose 1-phosphate ⇌ 2-Deoxy-D-ribose 5-phosphate in the cytosol. Phosphopentomutase 2 (deoxyribose) (EC 5.4.2.7), encoded by contig00001_798.
- Formyl-CoA(4-) + Oxalate ⇌ Formate + Oxalyl-CoA in the cytosol. Formyl-CoA Transferase (EC 2.8.3.16), encoded by contig00001_1099.
- ATP + D-Fructose 1-phosphate → ADP + D-Fructose 1,6-bisphosphate + H+ in the cytosol. Fructose-1-phosphate kinase (EC 2.7.1.56), encoded by contig00001_1352.
- L-Galactonate + Nicotinamide adenine dinucleotide → H+ + Nicotinamide adenine dinucleotide - reduced + D-Tagaturonate in the cytosol. L-galactonate oxidoreductase (EC 1.1.1.), encoded by contig00001_1484.
- D-Galacturonate ⇌ D-Tagaturonate in the cytosol. Glucuronate isomerase (D-galacturonate) (EC 5.3.1.12), encoded by contig00002_518.
- D-Altronate + Nicotinamide adenine dinucleotide ⇌ H+ + Nicotinamide adenine dinucleotide - reduced + D-Tagaturonate in the cytosol. Tagaturonate reductase (EC 1.1.1.58), encoded by contig00002_515.
- H2O + Melibiose → D-Galactose + D-Glucose in the cytosol. A-galactosidase (melibiose) (EC 3.2.1.22), encoded by contig00001_2069.
- ATP + D-Galactose ⇌ ADP + Alpha-D-Galactose 1-phosphate + H+ in the cytosol. Galactokinase (EC 2.7.1.6), no gene assigned.
- Galactitol 1-phosphate + Nicotinamide adenine dinucleotide ⇌ H+ + Nicotinamide adenine dinucleotide - reduced + D-Tagatose 6-phosphate in the cytosol. Galactitol-1-phosphate dehydrogenase (EC 1.1.1.251), encoded by contig00001_1490.
- ATP + D-Tagatose 6-phosphate → ADP + H+ + D-Tagatose 1,6-biphosphate in the cytosol. Phosphofructokinase (EC 2.7.1.11, 2.7.1.144, 2.7.1.56), encoded by contig00001_335.
- H+ + Hydroxypyruvate + Nicotinamide adenine dinucleotide - reduced → (R)-Glycerate + Nicotinamide adenine dinucleotide in the cytosol. Hydroxypyruvate reductase (NADH) (EC 1.1.1.26, 1.1.1.29, 1.1.1.81), encoded by contig00001_1965.
- H+ + Hydroxypyruvate + Nicotinamide adenine dinucleotide phosphate - reduced → (R)-Glycerate + Nicotinamide adenine dinucleotide phosphate in the cytosol. Hydroxypyruvate reductase (NADPH) (EC 1.1.1.79, 1.1.1.81), encoded by contig00001_1965.
- Acetyl-CoA + Hexanoate (n-C6:0) → Acetate + Hexanoyl-CoA (n-C6:0CoA) in the cytosol. Acetyl-CoA:hexanoate-CoA transferase (EC 2.8.3.8), encoded by contig00001_1470 or contig00001_995.
- 2-Inosose + H+ + Nicotinamide adenine dinucleotide phosphate - reduced → Myo-Inositol + Nicotinamide adenine dinucleotide phosphate in the cytosol. Ketoinositol reductase, no gene assigned.
- Myo-Inositol + O2 ⇌ D-Glucuronate + H2O + H+ in the cytosol. Myo-Inositol:oxygen oxidoreductase (EC 1.13.99.1), no gene assigned.
- D-Glucuronate ⇌ D-Fructuronate in the cytosol. Glucuronate isomerase (D-glucuronate) (EC 5.3.1.12), encoded by contig00002_518.
- D-Mannonate + Nicotinamide adenine dinucleotide ⇌ D-Fructuronate + H+ + Nicotinamide adenine dinucleotide - reduced in the cytosol. Mannonate oxidoreductase (EC 1.1.1.57), no gene assigned.
- H2O + Lactose → D-Galactose + D-Glucose in the periplasm. B-galactosidase (EC 3.2.1.108, 3.2.1.23), no gene assigned.
- H2O + L-Lactaldehyde + Nicotinamide adenine dinucleotide → 2 H+ + L-Lactate + Nicotinamide adenine dinucleotide - reduced in the cytosol. Lactaldehyde dehydrogenase (EC 1.2.1.22), encoded by contig00001_1929 or contig00001_2321 or contig00004_86.
- H+ + L-Lactaldehyde + Nicotinamide adenine dinucleotide - reduced ⇌ (S)-Propane-1,2-diol + Nicotinamide adenine dinucleotide in the cytosol. Lacaldehyde reductase (S-propane-1,2-diol forming) (EC 1.1.1.77), encoded by contig00001_1072.
- L-Lyxose → L-Xylulose in the cytosol. Lyxose isomerase (EC 5.3.1.-), no gene assigned.
- ATP + L-Xylulose → ADP + H+ + L-Xylulose 5-phosphate in the cytosol. L-xylulokinase (EC 2.7.1.53), encoded by contig00001_1414.
- L-Xylulose 5-phosphate → L-Ribulose 5-phosphate in the cytosol. L-xylulose 5-phosphate 3-epimerase (EC 5.-.-.-, 5.1.3.22), no gene assigned.
- D-Malate + Nicotinamide adenine dinucleotide → CO2 + Nicotinamide adenine dinucleotide - reduced + Pyruvate in the cytosol. Malate decarboxylating oxidoreductase (decarboxylating) (EC 1.1.1.83), encoded by contig00001_207.
- Flavin adenine dinucleotide oxidized + Isovaleryl-CoA ⇌ 3-Methylbut-2-enoyl-CoA + Flavin adenine dinucleotide reduced in the cytosol. 3-Methylbutanoyl-CoA:(acceptor) 2,3-oxidoreductase (EC 1.3.8.4, 1.3.8.7, 1.3.99.10), encoded by contig00003_37.
- H2O + Maltoheptaose → D-Glucose + Maltohexaose in the cytosol. Maltodextrin glucosidase (maltoheptaose) (EC 3.2.1.20), encoded by contig00001_2069 or contig00002_176.
- D-Mannonate → 2-Dehydro-3-deoxy-D-gluconate + H2O in the cytosol. D-mannonate hydrolyase (EC 4.2.1.8), encoded by contig00001_1488.
- 2-Phosphoglycolate + H2O → Glycolate + Phosphate in the cytosol. Phosphoglycolate phosphatase (EC 3.1.3.18), encoded by contig00002_252.
- D-Mannose 1-phosphate ⇌ D-Mannose 6-phosphate in the cytosol. Phosphomannomutase (EC 5.4.2.8), encoded by contig00001_2272.
- H2O + D-Mannose 6-phosphate → D-Mannose + Phosphate in the cytosol. Mannose 6-phosphate phosphatase, encoded by contig00005_7.
- H2O + Sucrose → D-Fructose + D-Glucose in the cytosol. Sucrose hydrolyzing enzyme (EC 2.4.1.10, 2.4.1.4, 2.4.1.9, 3.2.1.10, 3.2.1.20, 3.2.1.26, 3.2.1.48), encoded by contig00002_176.
- H2O + Alpha,alpha'-Trehalose 6-phosphate → D-Glucose 6-phosphate + D-Glucose in the cytosol. Trehalose-6-phosphate hydrolase (EC 3.2.1.122, 3.2.1.93), encoded by contig00002_176.
- H2O + Uridine → D-Ribose + Uracil in the cytosol. Uridine hydrolase (EC 3.2.2.3), encoded by contig00001_238.
- Flavin adenine dinucleotide oxidized + Pentanoyl-CoA ⇌ Flavin adenine dinucleotide reduced + Pent-2-enoyl-CoA in the cytosol. Acyl-CoA dehydrogenase (pentanoyl-CoA), encoded by contig00001_1091 or contig00001_1096 or contig00003_37.
- D-Xylose ⇌ D-Xylulose in the cytosol. Xylose isomerase (EC 5.3.1.5), encoded by contig00001_1983.
- ATP + D-Xylulose → ADP + H+ + D-Xylulose 5-phosphate in the cytosol. Xylulokinase (EC 2.7.1.17), encoded by contig00001_1981.

Subsystem: Alternate Carbon Metabolism